Acidovorax_sp__Leaf84_SEED_model (roschlec/phdproject): alpha-Linolenic acid metabolism
Organism: Acidovorax sp. Leaf84
3 reactions and 7 genes.
The model file names no subsystems; reactions are grouped by the subsystem or pathway that their identifiers have in BiGG, VMH, KEGG or MetaCyc, so a group may be only a fragment of its pathway.

1. rxn07680 (rxn07680_c0), EC 1.1.1.211, 1.1.1.35
   NAD + 3-Hydroxy-OPC8-CoA <-> NADH + H+ + 3-Oxo-OPC8-CoA  (cytosol_0)
   Genes: fig|1736240.5.peg.4977 or fig|1736240.5.peg.1408 or fig|1736240.5.peg.1346 or fig|1736240.5.peg.4482 or fig|1736240.5.peg.3065 or fig|1736240.5.peg.2663 or fig|1736240.5.peg.1105

2. rxn07688 (rxn07688_c0), EC 1.1.1.211, 1.1.1.35
   NAD + 3-Hydroxy-OPC4-CoA <-> NADH + H+ + 3-Oxo-OPC4-CoA  (cytosol_0)
   Genes: fig|1736240.5.peg.3065 or fig|1736240.5.peg.1346 or fig|1736240.5.peg.1408 or fig|1736240.5.peg.4977 or fig|1736240.5.peg.4482 or fig|1736240.5.peg.1105 or fig|1736240.5.peg.2663

3. rxn07684 (rxn07684_c0), EC 1.1.1.211, 1.1.1.35
   NAD + 3-Hydroxy-OPC6-CoA <-> NADH + H+ + 3-Oxo-OPC6-CoA  (cytosol_0)
   Genes: fig|1736240.5.peg.2663 or fig|1736240.5.peg.1105 or fig|1736240.5.peg.1346 or fig|1736240.5.peg.1408 or fig|1736240.5.peg.4977 or fig|1736240.5.peg.4482 or fig|1736240.5.peg.3065

Genes: fig|1736240.5.peg.4977, fig|1736240.5.peg.1408, fig|1736240.5.peg.1346, fig|1736240.5.peg.4482, fig|1736240.5.peg.3065, fig|1736240.5.peg.2663, fig|1736240.5.peg.1105